820.5511 (emmamglass/PATHGENN): Drug metabolism - cytochrome P450
Organism: Bacteroides uniformis
4 reactions and 3 genes.
The model file names no subsystems; reactions are grouped by the subsystem or pathway that their identifiers have in BiGG, VMH, KEGG or MetaCyc, so a group may be only a fragment of its pathway.
The model names genes by KEGG entries, such as bfr:BF1290. These are probably homologs, not this organism's own genes.

- 2-Phenyl-1,3-propanediol monocarbamate + NAD <=> 3-Carbamoyl-2-phenylpropionaldehyde + NADH + H+ in the cytosol. 2-phenyl-1,3-propanediol monocarbamate:NAD+ oxidoreductase (EC 1.1.1.1), encoded by bfr:BF1290 or bvu:BVU_0760.
- 4-Hydroxy-5-phenyltetrahydro-1,3-oxazin-2-one + NAD => 5-Phenyl-1,3-oxazinane-2,4-dione + NADH + H+ in the cytosol. 4-hydroxy-5-phenyltetrahydro-1,3-oxazin-2-one:NAD+ oxidoreductase (EC 1.1.1.1), encoded by bfr:BF1290 or bvu:BVU_0760.
- Aldophosphamide + NADH + H+ <=> Alcophosphamide + NAD in the cytosol. alcophosphamide:NAD+ oxidoreductase (EC 1.1.1.1), encoded by bfr:BF1290 or bvu:BVU_0760.
- GSH + Aldophosphamide <=> 4-Glutathionyl cyclophosphamide + H2O in the cytosol. 4-Glutathionyl Cyclophosphamide Hydrolase (EC 2.5.1.18), encoded by hsi:BOX17_13615.

Genes: bfr:BF1290, bvu:BVU_0760, hsi:BOX17_13615